Exchange/demand reaction in Lactobacillus jensenii 27 2 CHN
Subsystem of AGORA2 Lactobacillus jensenii 27 2 CHN, a genome-scale metabolic model of Lactobacillus jensenii 27 2 CHN, version 2.01. It holds 166 reactions and 123 genes.
Reactions are grouped by the subsystem they have in other AGORA2 strains.

1. Demand for ATP, Cytosolic
   ATP + H2O => ADP + H+ + phosphate  (cytoplasm)

2. DNA replication
   => DNA replication  (cytoplasm)
   Genes: HMPREF0525_RS02920 and unknown gene and (HMPREF0525_RS06585 or WP_006586051.1) and HMPREF0525_RS06565 and HMPREF0525_RS00180 and HMPREF0525_RS06025 and unknown gene and HMPREF0525_RS02290 and (WP_006587236.1 or HMPREF0525_RS02285) and (WP_006587404.1 or HMPREF0525_RS03235 or WP_022091167.1) and HMPREF0525_RS03935 and HMPREF0525_RS06020 and HMPREF0525_RS02325 and (HMPREF0525_RS02255 or HMPREF0525_RS07685) and HMPREF0525_RS03830 and (WP_006586050.1 or HMPREF0525_RS06580) and HMPREF0525_RS06560 and HMPREF0525_RS00210 and HMPREF0525_RS02915 and (WP_006586053.1 or HMPREF0525_RS06595) and (HMPREF0525_RS02955 or WP_006586737.1) and HMPREF0525_RS01375 and HMPREF0525_RS02075

3. Protein biosynthesis
   => Protein biosynthesis  (cytoplasm)
   Genes: HMPREF0525_RS06610 and (HMPREF0525_RS02735 or HMPREF0525_RS00485) and HMPREF0525_RS01500 and (HMPREF0525_RS03930 or WP_006587362.1) and HMPREF0525_RS06600 and HMPREF0525_RS00650 and HMPREF0525_RS00435 and HMPREF0525_RS00500 and HMPREF0525_RS00475 and HMPREF0525_RS00470 and HMPREF0525_RS04005 and HMPREF0525_RS00530 and HMPREF0525_RS00540 and unknown gene and HMPREF0525_RS00225 and HMPREF0525_RS05515 and HMPREF0525_RS01835 and HMPREF0525_RS01495 and HMPREF0525_RS00415 and HMPREF0525_RS03675 and HMPREF0525_RS00910 and HMPREF0525_RS00930 and HMPREF0525_RS01395 and HMPREF0525_RS00550 and HMPREF0525_RS03335 and HMPREF0525_RS00515 and HMPREF0525_RS00525 and HMPREF0525_RS00390 and HMPREF0525_RS00505 and HMPREF0525_RS00305 and HMPREF0525_RS00230 and HMPREF0525_RS06010 and HMPREF0525_RS00480 and HMPREF0525_RS03280 and HMPREF0525_RS02085 and HMPREF0525_RS01945 and HMPREF0525_RS00535 and HMPREF0525_RS00430 and HMPREF0525_RS00490 and HMPREF0525_RS01385 and HMPREF0525_RS03240 and HMPREF0525_RS05355 and HMPREF0525_RS00985 and HMPREF0525_RS00545 and HMPREF0525_RS00495 and HMPREF0525_RS00510 and HMPREF0525_RS03340 and HMPREF0525_RS06005 and (HMPREF0525_RS00670 or WP_006585878.1) and HMPREF0525_RS00425 and HMPREF0525_RS00285 and HMPREF0525_RS06555 and (HMPREF0525_RS01520 or HMPREF0525_RS02670) and HMPREF0525_RS00245 and HMPREF0525_RS03765 and HMPREF0525_RS00385 and HMPREF0525_RS03780 and HMPREF0525_RS00520 and HMPREF0525_RS02080 and HMPREF0525_RS03245 and HMPREF0525_RS00555 and HMPREF0525_RS06590 and HMPREF0525_RS01810 and HMPREF0525_RS00465 and HMPREF0525_RS06000 and HMPREF0525_RS05820 and HMPREF0525_RS03110 and HMPREF0525_RS00725 and HMPREF0525_RS00460 and HMPREF0525_RS03895 and HMPREF0525_RS01400 and HMPREF0525_RS07785 and HMPREF0525_RS00570 and HMPREF0525_RS00575 and HMPREF0525_RS00455 and HMPREF0525_RS04010 and HMPREF0525_RS02230

4. RNA transcription
   => RNA transcription  (cytoplasm)
   Genes: HMPREF0525_RS00420 and HMPREF0525_RS00590 and (WP_006586902.1 or HMPREF0525_RS03835) and HMPREF0525_RS03015 and (WP_006586787.1 or HMPREF0525_RS03230) and (WP_006586045.1 or HMPREF0525_RS06550) and HMPREF0525_RS06810 and HMPREF0525_RS00585 and HMPREF0525_RS03770 and unknown genes and HMPREF0525_RS03625 and HMPREF0525_RS06805

Boundary reactions, cytoplasm, leaves the system: 4-Hydroxy-benzyl alcohol; 5-deoxyribose; 5-Methylthio-D-ribose; Hydroquinone; Sodium; L-homocysteine; KDO(2)-lipid IV(A) with laurate; teichuronic acid (GlcA + GalNac, 45 repeating unit).

Boundary reactions, extracellular, both ways: meso-2,6-Diaminoheptanedioate; 2-Demethylmenaquinone 8; 4-Aminobenzoate; 4-Amino-5-hydroxymethyl-2-methylpyrimidine; 7-Aminoclonazepam; chenodeoxycholate; Acetate; N-acetyl-D-glucosamine; Adenine; Adenosylcobalamin; 2-Oxoglutarate; D-alanine; L-alanine; L-alanyl-L-aspartate; L-alanyl-L-glutamine; L-alanyl-L-glutamate; L-alanylglycine; L-alanyl-L-histidine; L-alanyl-L-leucine; L-alanyl-L-threonine; 7-Amino Nitrozepam; L-arabinose; Arbutin; L-arginine; L-asparagine; arsenite; arsenate; L-aspartate; Biotin; calcium(2+); Cadmium; cellobiose; L-cysteinylglycine; Chloramphenicol; Cholate; Citrate; Chloride; Carbon dioxide; Co2+; Cu2+; L-cysteine; Clonazepam; deoxycholic acid; Dextrin; Gemcitabine; 2,2-Difluorodeoxyuridine; glycochenodeoxycholate; Diacetyl; 2-deoxy-D-ribose; Fe3+; Folate; Formate; D-Fructose; Fumarate; galactitol; D-Glucosamine; glycocholate; D-glucose; D-gluconate; L-glutamine; L-glutamate; Glycine; Glycyl-L-asparagine; Glycyl-L-aspartate; Glycerol; Glycerol 3-phosphate; Gly-Cys; Glycyl-L-glutamine; Glycyl-L-glutamate; Glycylleucine; Glycyl-L-methionine; Glycylphenylalanine; Glycylproline; Glycyl-L-tyrosine; proton; Water; Hydrogen sulfide; Hg2+; L-histidine; Hypoxanthine; L-isoleucine; Inosine; potassium; D-lactate; L-lactate; Lactose; L-leucine; L-lysine; L-malate; Maltose; Maltohexaose; maltotriose; D-Mannose; mannotriose (beta-1,4); D-Methionine; L-methionine; L-methionyl-L-alanine; L-methionine-R-sulfoxide; L-Methionine Sulfoxide; magnesium; Mn2+; D-Mannitol; Menaquinone 7; Menaquinone 8; Sodium; Nicotinate; Nicotinamide; Nitrosochloramphenicol; Ammonium; NMN; Nitrazepam, Benzalin, Neozepam; O2; octadecanoate (n-C18:0); Ornithine; Lead; L-phenylalanine; Protoheme; hydrogenphosphate; (R)-Pantothenate; Diphosphate; L-proline; Putrescine; Pyridoxine; Pyruvate; Ubiquinone-8; D-ribose; Riboflavin; Salicin; D-glucitol; D-serine; L-serine; Siroheme; Sulfite; sulfate; Spermidine; Stachyose; Succinate; Sucrose; Taurine; taurocholate; taurochenodeoxycholate; Taurodeoxycholic acid; Thiamin; L-threonine; Thymidine; Trehalose; L-tryptophan; L-tyrosine; uracil; L-valine.

Boundary reactions, extracellular, both ways: Xanthine; Zinc.

Boundary reactions, cytoplasm, both ways: Produced biomass; Peptidoglycan polymer (n-1 subunits).

Genes: HMPREF0525_RS02920, HMPREF0525_RS06585, WP_006586051.1, HMPREF0525_RS06565, HMPREF0525_RS00180, HMPREF0525_RS06025, HMPREF0525_RS02290, WP_006587236.1, HMPREF0525_RS02285, WP_006587404.1, HMPREF0525_RS03235, WP_022091167.1, HMPREF0525_RS03935, HMPREF0525_RS06020, HMPREF0525_RS02325, HMPREF0525_RS02255, HMPREF0525_RS07685, HMPREF0525_RS03830, WP_006586050.1, HMPREF0525_RS06580, HMPREF0525_RS06560, HMPREF0525_RS00210, HMPREF0525_RS02915, WP_006586053.1, HMPREF0525_RS06595, HMPREF0525_RS02955, WP_006586737.1, HMPREF0525_RS01375, HMPREF0525_RS02075, HMPREF0525_RS06610, HMPREF0525_RS02735, HMPREF0525_RS00485, HMPREF0525_RS01500, HMPREF0525_RS03930, WP_006587362.1, HMPREF0525_RS06600, HMPREF0525_RS00650, HMPREF0525_RS00435, HMPREF0525_RS00500, HMPREF0525_RS00475, HMPREF0525_RS00470, HMPREF0525_RS04005, HMPREF0525_RS00530, HMPREF0525_RS00540, HMPREF0525_RS00225, HMPREF0525_RS05515, HMPREF0525_RS01835, HMPREF0525_RS01495, HMPREF0525_RS00415, HMPREF0525_RS03675, HMPREF0525_RS00910, HMPREF0525_RS00930, HMPREF0525_RS01395, HMPREF0525_RS00550, HMPREF0525_RS03335, HMPREF0525_RS00515, HMPREF0525_RS00525, HMPREF0525_RS00390, HMPREF0525_RS00505, HMPREF0525_RS00305, HMPREF0525_RS00230, HMPREF0525_RS06010, HMPREF0525_RS00480, HMPREF0525_RS03280, HMPREF0525_RS02085, HMPREF0525_RS01945, HMPREF0525_RS00535, HMPREF0525_RS00430, HMPREF0525_RS00490, HMPREF0525_RS01385, HMPREF0525_RS03240, HMPREF0525_RS05355, HMPREF0525_RS00985, HMPREF0525_RS00545, HMPREF0525_RS00495, HMPREF0525_RS00510, HMPREF0525_RS03340, HMPREF0525_RS06005, HMPREF0525_RS00670, WP_006585878.1, HMPREF0525_RS00425, HMPREF0525_RS00285, HMPREF0525_RS06555, HMPREF0525_RS01520, HMPREF0525_RS02670, HMPREF0525_RS00245, HMPREF0525_RS03765, HMPREF0525_RS00385, HMPREF0525_RS03780, HMPREF0525_RS00520, HMPREF0525_RS02080, HMPREF0525_RS03245, HMPREF0525_RS00555, HMPREF0525_RS06590, HMPREF0525_RS01810, HMPREF0525_RS00465, HMPREF0525_RS06000, HMPREF0525_RS05820, HMPREF0525_RS03110, HMPREF0525_RS00725, HMPREF0525_RS00460, HMPREF0525_RS03895, HMPREF0525_RS01400, HMPREF0525_RS07785, HMPREF0525_RS00570, HMPREF0525_RS00575, HMPREF0525_RS00455, HMPREF0525_RS04010, HMPREF0525_RS02230, HMPREF0525_RS00420, HMPREF0525_RS00590, WP_006586902.1, HMPREF0525_RS03835, HMPREF0525_RS03015, WP_006586787.1, HMPREF0525_RS03230, WP_006586045.1, HMPREF0525_RS06550, HMPREF0525_RS06810, HMPREF0525_RS00585, HMPREF0525_RS03770, HMPREF0525_RS03625, HMPREF0525_RS06805